A KEGG organism pathway
Organism: Treponema pallidum subsp. pallidum DAL-1 (Prokaryotes > Bacteria > Spirochaetota > Treponema)
Genes are placed on KEGG's reference pathway by orthology. The organism may not use every step.

Reaction sequence 1:
Step 1: ADP => dADP. dADP + Thioredoxin disulfide + H2O <=> Thioredoxin + ADP (R02017, EC 1.17.4.1). Catalysed by ribonucleoside-diphosphate reductase alpha chain: nrdA (TPADAL_1008); ribonucleoside-diphosphate reductase beta chain: nrdB (TPADAL_0053).
Step 2: dADP <=> dATP. ATP + dADP <=> ADP + dATP (R01137, EC 2.7.4.6). Catalysed by nucleoside-diphosphate kinase: ndk (TPADAL_1010).
Step 3: New starting compound: GDP => dGDP. dGDP + Thioredoxin disulfide + H2O <=> GDP + Thioredoxin (R02019, EC 1.17.4.1). Catalysed by ribonucleoside-diphosphate reductase alpha chain: nrdA; ribonucleoside-diphosphate reductase beta chain: nrdB.
Step 4: dGDP <=> dGTP. ATP + dGDP <=> ADP + dGTP (R01857, EC 2.7.4.6). Catalysed by nucleoside-diphosphate kinase: ndk.
Step 5: New starting compound: CDP => dCDP. dCDP + Thioredoxin disulfide + H2O <=> Thioredoxin + CDP (R02024, EC 1.17.4.1). Catalysed by ribonucleoside-diphosphate reductase alpha chain: nrdA; ribonucleoside-diphosphate reductase beta chain: nrdB.
Step 6: dCDP <=> dCTP. ATP + dCDP <=> ADP + dCTP (R02326, EC 2.7.4.6). Catalysed by nucleoside-diphosphate kinase: ndk.
Step 7: New starting compound: UDP <=> dUDP. dUDP + Thioredoxin disulfide + H2O <=> Thioredoxin + UDP (R02018, EC 1.17.4.1). Catalysed by ribonucleoside-diphosphate reductase alpha chain: nrdA; ribonucleoside-diphosphate reductase beta chain: nrdB.
Step 8: dUDP <=> dUTP. ATP + dUDP <=> ADP + dUTP (R02331, EC 2.7.4.6). Catalysed by nucleoside-diphosphate kinase: ndk.

Reaction sequence 2:
Step 1: UDP <=> dUDP. Reaction R02018 (nrdA, nrdB), as in step 7 of reaction sequence 1.
Step 2: dUDP <=> dUTP. Reaction R02331 (ndk), as in step 8 of reaction sequence 1.
Step 3: dUTP => dUMP. dUTP + H2O <=> dUMP + Diphosphate (R02100, EC 3.6.1.23). Catalysed by dUTP diphosphatase: dut (TPADAL_0885).
Step 4: dUMP => dTMP. 5,10-Methylenetetrahydrofolate + dUMP + NADPH + H+ <=> Tetrahydrofolate + dTMP + NADP+ (R06613, EC 2.1.1.148). Catalysed by thymidylate synthase (FAD): thyX (TPADAL_1007).
Step 5: dTMP => dTDP. ATP + dTMP <=> ADP + dTDP (R02094, EC 2.7.4.9). Catalysed by dTMP kinase: tmk (TPADAL_0354).
Step 6: dTDP <=> dTTP. ATP + dTDP <=> ADP + dTTP (R02093, EC 2.7.4.6). Catalysed by nucleoside-diphosphate kinase: ndk.

Reaction sequence 3:
Step 1: UMP <=> UDP. ATP + UMP <=> ADP + UDP (R00158, EC 2.7.4.22). Catalysed by uridylate kinase: pyrH (TPADAL_0099).
Step 2: UDP <=> UTP. ATP + UDP <=> ADP + UTP (R00156, EC 2.7.4.6). Catalysed by nucleoside-diphosphate kinase: ndk.
Step 3: UTP => CTP. ATP + UTP + Ammonia <=> ADP + Orthophosphate + CTP (R00571, EC 6.3.4.2). Catalysed by CTP synthase: pyrG (TPADAL_0305). Alternatively: ATP + UTP + L-Glutamine + H2O <=> ADP + Orthophosphate + CTP + L-Glutamate (R00573, EC 6.3.4.2). Catalysed by CTP synthase: pyrG.
Step 4: CTP <=> CDP. ATP + CDP <=> ADP + CTP (R00570, EC 2.7.4.6). Catalysed by nucleoside-diphosphate kinase: ndk.

Reaction sequence 4 (genes listed for only part of it):
Step 1: IMP => N6-(1,2-Dicarboxyethyl)-AMP. Reaction R01135. No gene is listed for this step.
Step 2: N6-(1,2-Dicarboxyethyl)-AMP => AMP. Reaction R01083. No gene is listed for this step.
Step 3: AMP <=> ADP. ATP + AMP <=> 2 ADP (R00127, EC 2.7.4.3). Catalysed by adenylate kinase: adk (TPADAL_0595).
Step 4: ADP <=> ATP. ATP + NDP <=> ADP + Nucleoside triphosphate (R00331, EC 2.7.4.6). Catalysed by nucleoside-diphosphate kinase: ndk.

Reaction sequence 5 (genes listed for only part of it):
Step 1: GMP => Guanosine. GMP + H2O <=> Guanosine + Orthophosphate (R01227, EC 3.1.3.5). Catalysed by 5'/3'-nucleotidase: surE (TPADAL_0419); 5'-nucleotidase / UDP-sugar diphosphatase: ushA (TPADAL_0104).
Step 2: Guanosine <=> Guanine. Guanosine + Orthophosphate <=> Guanine + alpha-D-Ribose 1-phosphate (R02147, EC 2.4.2.1). Catalysed by purine-nucleoside phosphorylase: deoD (TPADAL_0734).
Step 3: Guanine => Xanthine. Reaction R01676. No gene is listed for this step.
Step 4: Xanthine => Urate. Xanthine + NAD+ + H2O <=> Urate + NADH + H+ (R02103, EC 1.17.1.4). Catalysed by xanthine dehydrogenase large subunit: coxL (TPADAL_0079).

Further reactions:
* IMP => Inosine. IMP + H2O <=> Inosine + Orthophosphate (R01126, EC 3.1.3.5). Catalysed by 5'/3'-nucleotidase: surE; 5'-nucleotidase / UDP-sugar diphosphatase: ushA.
* AMP => Adenosine. AMP + H2O <=> Adenosine + Orthophosphate (R00183, EC 3.1.3.5). Catalysed by 5'/3'-nucleotidase: surE; 5'-nucleotidase / UDP-sugar diphosphatase: ushA.
* Inosine <=> Hypoxanthine. Inosine + Orthophosphate <=> Hypoxanthine + alpha-D-Ribose 1-phosphate (R01863, EC 2.4.2.1). Catalysed by purine-nucleoside phosphorylase: deoD.
* Hypoxanthine => Xanthine. Hypoxanthine + NAD+ + H2O <=> Xanthine + NADH + H+ (R01768, EC 1.17.1.4). Catalysed by xanthine dehydrogenase large subunit: coxL.
* GDP <=> GTP. ATP + GDP <=> ADP + GTP (R00330, EC 2.7.4.6). Catalysed by nucleoside-diphosphate kinase: ndk.
* Adenine <=> AMP. AMP + Diphosphate <=> Adenine + 5-Phospho-alpha-D-ribose 1-diphosphate (R00190, EC 2.4.2.7). Catalysed by adenine phosphoribosyltransferase: apt (TPADAL_1039).
* dGMP => Deoxyguanosine. dGMP + H2O <=> Deoxyguanosine + Orthophosphate (R01968, EC 3.1.3.5). Catalysed by 5'/3'-nucleotidase: surE; 5'-nucleotidase / UDP-sugar diphosphatase: ushA.
* Deoxyguanosine <=> Guanine. Deoxyguanosine + Orthophosphate <=> Guanine + 2-Deoxy-D-ribose 1-phosphate (R01969, EC 2.4.2.1). Catalysed by purine-nucleoside phosphorylase: deoD.
* Uracil => UMP. UMP + Diphosphate <=> Uracil + 5-Phospho-alpha-D-ribose 1-diphosphate (R00966, EC 2.4.2.9). Catalysed by uracil phosphoribosyltransferase: upp (TPADAL_0448).
* UMP => Uridine. UMP + H2O <=> Uridine + Orthophosphate (R00963, EC 3.1.3.5). Catalysed by 5'/3'-nucleotidase: surE; 5'-nucleotidase / UDP-sugar diphosphatase: ushA.
* Uridine => UMP. ATP + Uridine <=> ADP + UMP (R00964, EC 2.7.1.48). Catalysed by uridine kinase: TPADAL_0667.
* Uridine => UMP. GTP + Uridine <=> GDP + UMP (R00968, EC 2.7.1.48). Catalysed by uridine kinase: TPADAL_0667.
* Uridine <=> Uracil. Uridine + Orthophosphate <=> Uracil + alpha-D-Ribose 1-phosphate (R01876, EC 2.4.2.3). Catalysed by uridine phosphorylase: udp (TPADAL_1027).
* CMP => Cytidine. CMP + H2O <=> Cytidine + Orthophosphate (R00511, EC 3.1.3.5). Catalysed by 5'/3'-nucleotidase: surE; 5'-nucleotidase / UDP-sugar diphosphatase: ushA.
* Cytidine => CMP. ATP + Cytidine <=> ADP + CMP (R00513, EC 2.7.1.48). Catalysed by uridine kinase: TPADAL_0667.
* CMP <=> CDP. ATP + CMP <=> ADP + CDP (R00512, EC 2.7.4.25). Catalysed by CMP/dCMP kinase: cmk (TPADAL_0342).
* Cytidine => CMP. GTP + Cytidine <=> GDP + CMP (R00517, EC 2.7.1.48). Catalysed by uridine kinase: TPADAL_0667.
* dCMP => dUMP. dCMP + H2O <=> dUMP + Ammonia (R01663, EC 3.5.4.12). Catalysed by dCMP deaminase: dctD (TPADAL_0274).
* dUMP => dUDP. ATP + dUMP <=> ADP + dUDP (R02098, EC 2.7.4.9). Catalysed by dTMP kinase: tmk.
* dUMP => Deoxyuridine. dUMP + H2O <=> Deoxyuridine + Orthophosphate (R02102, EC 3.1.3.5). Catalysed by 5'/3'-nucleotidase: surE; 5'-nucleotidase / UDP-sugar diphosphatase: ushA.
* dCMP => Deoxycytidine. dCMP + H2O <=> Deoxycytidine + Orthophosphate (R01664, EC 3.1.3.5). Catalysed by 5'/3'-nucleotidase: surE; 5'-nucleotidase / UDP-sugar diphosphatase: ushA.
* dCMP <=> dCDP. ATP + dCMP <=> ADP + dCDP (R01665, EC 2.7.4.25). Catalysed by CMP/dCMP kinase: cmk.
* dTMP => Thymidine. dTMP + H2O <=> Thymidine + Orthophosphate (R01569, EC 3.1.3.5). Catalysed by 5'/3'-nucleotidase: surE; 5'-nucleotidase / UDP-sugar diphosphatase: ushA.
* Adenosine <=> Adenine. Adenosine + Orthophosphate <=> Adenine + alpha-D-Ribose 1-phosphate (R01561, EC 2.4.2.1). Catalysed by purine-nucleoside phosphorylase: deoD.
* Xanthosine 5'-phosphate => Xanthosine. Xanthosine 5'-phosphate + H2O <=> Xanthosine + Orthophosphate (R02719, EC 3.1.3.5). Catalysed by 5'/3'-nucleotidase: surE; 5'-nucleotidase / UDP-sugar diphosphatase: ushA.
* Xanthosine <=> Xanthine. Xanthosine + Orthophosphate <=> Xanthine + alpha-D-Ribose 1-phosphate (R02297, EC 2.4.2.1). Catalysed by purine-nucleoside phosphorylase: deoD.
* XTP => Xanthosine 5'-phosphate. XTP + H2O <=> Xanthosine 5'-phosphate + Diphosphate (R02720, EC 3.6.1.66). Catalysed by XTP/dITP diphosphohydrolase: TPADAL_0438.
* dIDP <=> dITP. ATP + dIDP <=> ADP + dITP (R03530, EC 2.7.4.6). Catalysed by nucleoside-diphosphate kinase: ndk.
* dITP => 2'-Deoxyinosine 5'-phosphate. dITP + H2O <=> 2'-Deoxyinosine 5'-phosphate + Diphosphate (R03531, EC 3.6.1.66). Catalysed by XTP/dITP diphosphohydrolase: TPADAL_0438.
* 2'-Deoxyinosine 5'-phosphate => Deoxyinosine. 2'-Deoxyinosine 5'-phosphate + H2O <=> Deoxyinosine + Orthophosphate (R12958, EC 3.1.3.5). Catalysed by 5'/3'-nucleotidase: surE; 5'-nucleotidase / UDP-sugar diphosphatase: ushA.
* Deoxyinosine <=> Hypoxanthine. Deoxyinosine + Orthophosphate <=> Hypoxanthine + 2-Deoxy-D-ribose 1-phosphate (R02748, EC 2.4.2.1). Catalysed by purine-nucleoside phosphorylase: deoD.
* IDP <=> ITP. ATP + IDP <=> ADP + ITP (R00722, EC 2.7.4.6). Catalysed by nucleoside-diphosphate kinase: ndk.
* dAMP <=> dADP. ATP + dAMP <=> ADP + dADP (R01547, EC 2.7.4.3). Catalysed by adenylate kinase: adk.
* dAMP => Deoxyadenosine. dAMP + H2O <=> Deoxyadenosine + Orthophosphate (R02088, EC 3.1.3.5). Catalysed by 5'/3'-nucleotidase: surE; 5'-nucleotidase / UDP-sugar diphosphatase: ushA.
* Deoxyadenosine <=> Adenine. Deoxyadenosine + Orthophosphate <=> Adenine + 2-Deoxy-D-ribose 1-phosphate (R02557, EC 2.4.2.1). Catalysed by purine-nucleoside phosphorylase: deoD.

The pathway described above: Nucleotide metabolism - Treponema pallidum subsp. pallidum DAL-1
KEGG pathway tpu01232
Class: Pathway map

Modules complete in this genome:
* Pyrimidine ribonucleotide biosynthesis, UMP => UDP/UTP,CDP/CTP (M00052)
* Deoxyribonucleotide biosynthesis, ADP/GDP/CDP/UDP => dATP/dGTP/dCTP/dUTP (M00053)
* Pyrimidine deoxyribonucleotide biosynthesis, UDP => dTTP (M00938)
